One carbon pool by folate in Ruminococcus bicirculans (ex Wegman et al. 2014)
Subsystem of 1160721.0 (lanl/friendlyNets), a genome-scale metabolic model of Ruminococcus bicirculans (ex Wegman et al. 2014). It holds 9 reactions and 6 genes.
The model file names no subsystems; reactions are grouped by the subsystem or pathway that their identifiers have in BiGG, VMH, KEGG or MetaCyc, so a group may be only a fragment of its pathway.

- NADP + 5-Methyltetrahydrofolate ⇌ NADPH + 5-10-Methylenetetrahydrofolate + H+ in the cytosol. 5-methyltetrahydrofolate:NADP+ oxidoreductase (EC 1.5.1.20), encoded by CCO03858.1.
- NADP + 5-10-Methylenetetrahydrofolate ⇌ 5-10-Methenyltetrahydrofolate + NADPH in the cytosol. 5,10-methylenetetrahydrofolate:NADP+ oxidoreductase (EC 1.5.1.5), encoded by CCO04866.1.
- H2O + 5-10-Methenyltetrahydrofolate ⇌ H+ + 10-Formyltetrahydrofolate in the cytosol. 5,10-Methenyltetrahydrofolate 5-hydrolase(decyclizing) (EC 3.5.4.9), encoded by CCO04866.1.
- N-Formyl-GAR + 2 H+ + Tetrahydrofolate ⇌ GAR + H2O + 5-10-Methenyltetrahydrofolate in the cytosol. rxn03005 (EC 2.1.2.2), encoded by CCO05852.1.
- H2O + 5-10-Methenyltetrahydrofolate ⇌ H+ + 5-Formyltetrahydrofolate in the cytosol. S-Aminomethyldihydrolipoylprotein:(6S)-tetrahydrofolate aminomethyltransferase (ammonia-forming) (EC 2.1.2.10), encoded by CCO04834.1.
- 5-Formyltetrahydrofolate + ATP → ADP + Phosphate + 5-10-Methenyltetrahydrofolate in the cytosol. 5-Formyltetrahydrofolate cyclo-ligase (ADP-forming) (EC 6.3.3.2), encoded by CCO05115.1.
- Folate + NADPH + H+ → NADP + Dihydrofolate in the cytosol. Dihydrofolate:NADP+ oxidoreductase (EC 1.5.1.3), no gene assigned.
- NADPH + H+ + Dihydrofolate → NADP + Tetrahydrofolate in the cytosol. 5,6,7,8-Tetrahydrofolate:NADP+ oxidoreductase (EC 1.5.1.3), no gene assigned.
- ATP + Formate + Tetrahydrofolate → ADP + Phosphate + 10-Formyltetrahydrofolate in the cytosol. Formate:tetrahydrofolate ligase (ADP-forming) (EC 6.3.4.3), encoded by CCO04174.1.

Genes: CCO03858.1, CCO04866.1, CCO05115.1, CCO04174.1, CCO05852.1, CCO04834.1